KBase model GCF_001586215.1: Citric Acid Cycle
Organism: Corynebacterium simulans
3 reactions and 3 genes.
The model file names no subsystems; reactions are grouped by the subsystem or pathway that their identifiers have in BiGG, VMH, KEGG or MetaCyc, so a group may be only a fragment of its pathway.

1. fumarate reductase (rxn08528_c0), EC 1.3.99.1
   Fumarate + 2-Demethylmenaquinol 8 <=> Succinate + 2-Demethylmenaquinone 8  (cytosol)
   Genes: WM42_RS05280 or (WM42_RS05275 and WM42_RS05280)

2. fumarate reductase (rxn08527_c0), EC 1.3.99.1
   Fumarate + Menaquinol 8 <=> Succinate + Menaquinone 8  (cytosol)
   Genes: WM42_RS05280 or (WM42_RS05275 and WM42_RS05280)

3. Malate dehydrogenase (menaquinone 8 as acceptor) (rxn08901_c0), EC 1.1.99.16
   L-Malate + Menaquinone 8 => Oxaloacetate + Menaquinol 8  (cytosol)
   Genes: WM42_RS11690

Genes: WM42_RS05280, WM42_RS05275, WM42_RS11690